glycine cleavage in an organism or community that the file does not name
Subsystem of L_lactis_310 (DriesClose/Validation-PaRMMoSaHN), a genome-scale metabolic model of an organism or community that the file does not name. It holds 7 reactions and 5 genes.

1. pyruvate:NAD+ 2-oxidoreductase (CoA-acetylating) (rxn00154_c0), EC 1.8.1.4, 1.6.4.3
   Pyruvate + NAD + CoA → CO2 + NADH + Acetyl-CoA  (cytosol)
   Genes: (MAHDIM_00660 and MAHDIM_00665) or MAHDIM_00650 or MAHDIM_00655 or MAHDIM_11785

2. glycine synthase (rxn00908_c0), EC 1.8.1.4, 1.6.4.3
   NAD + Glycine + Tetrahydrofolate → CO2 + NADH + NH3 + 5-10-Methylenetetrahydrofolate  (cytosol)
   Genes: MAHDIM_00650 or MAHDIM_11785

3. Dihydrolipoamide:NAD+ oxidoreductase (rxn01241_c0), EC 1.8.1.4, 1.6.4.3
   NAD + Dihydrolipoamide ⇌ H+ + NADH + Lipoamide  (cytosol)
   Genes: MAHDIM_00650 or MAHDIM_11785

4. 2-oxoadipate dehydrogenase complex (rxn01418_c0), EC 1.8.1.4, 1.6.4.3
   H+ + NAD + CoA + 2-Oxoadipate → CO2 + NADH + Glutaryl-CoA  (cytosol)
   Genes: MAHDIM_00650 or MAHDIM_00655 or MAHDIM_11785

5. dihydrolipoylprotein:NAD+ oxidoreductase (rxn06493_c0), EC 1.8.1.4, 1.6.4.3
   NAD + Dihydrolipolprotein ⇌ H+ + NADH + Lipoylprotein  (cytosol)
   Genes: MAHDIM_00650 or MAHDIM_11785

6. 2-Oxoglutarate dehydrogenase complex (rxn08094_c0), EC 1.8.1.4, 1.6.4.3
   NAD + 2-Oxoglutarate + CoA → CO2 + NADH + Succinyl-CoA  (cytosol)
   Genes: MAHDIM_00650 or MAHDIM_00655 or MAHDIM_11785

7. enzyme N6-(dihydrolipoyl)lysine:NAD+ oxidoreductase (rxn15694_c0), EC 1.8.1.4, 1.6.4.3
   NAD + Dihydrolipoamide-E ⇌ H+ + NADH + Enzyme N6-(lipoyl)lysine  (cytosol)
   Genes: MAHDIM_00650 or MAHDIM_11785